One carbon pool by folate in Desulfovibrio desulfuricans ND132
Subsystem of Path2Models BMID000000140396, a genome-scale metabolic model of Desulfovibrio desulfuricans ND132. It holds 22 reactions and 25 genes.
The model assigns no subsystems; reactions are grouped by the KEGG pathway of their KEGG reaction, so a group may be only a fragment of its pathway. Arrows are two-way because the pipeline did not curate directions.

1. 5,10-methylenetetrahydrofolate,NADPH:dUMP C-methyltransferase (MNXR16754_i), EC 2.1.1.148
   H(+) + (6R)-5,10-methylenetetrahydrofolate + dUMP + NADPH <-> dTMP + NADP(+) + (6S)-5,6,7,8-tetrahydrofolate  (intracellular)
   Genes: DND132_3470 or MetaCyc_GH21_3534_MONOMER
   KEGG R06613

2. 5,10-Methylenetetrahydrofolate:dUMP C-methyltransferase (MNXR5095_i), EC 2.1.1.45
   (6R)-5,10-methylenetetrahydrofolate + dUMP <-> dTMP + dihydrofolate(2-)  (intracellular)
   KEGG R02101

3. 5,6,7,8-tetrahydrofolate:NADP+ oxidoreductase (MNXR1561_i), EC 1.5.1.3
   H(+) + dihydrofolate(2-) + NADPH <-> NADP(+) + (6S)-5,6,7,8-tetrahydrofolate  (intracellular)
   KEGG R00939

4. 5-methyltetrahydrofolate:NADP+ oxidoreductase (MNXR3645_i), EC 1.5.1.20, 1.7.99.5
   H(+) + (6R)-5,10-methylenetetrahydrofolate + NADPH <-> 5-methyltetrahydrofolate(2-) + NADP(+)  (intracellular)
   Genes: DND132_0716 or DND132_1224
   KEGG R01224

5. 5-Methyltetrahydrofolate:L-homocysteine S-methyltransferase (MNXR3495_i), EC 2.1.1.13, 2.1.1.14
   L-methionine zwitterion + (6S)-5,6,7,8-tetrahydrofolate <-> homocysteine zwitterion + 5-methyltetrahydrofolate(2-)  (intracellular)
   Genes: DND132_2001 or MetaCyc_GH21_2042_MONOMER
   KEGG R00946

6. 5-methyltetrahydrofolate:NAD+ oxidoreductase (MNXR3644_i), EC 1.5.1.20
   H(+) + NADH(2-) + (6R)-5,10-methylenetetrahydrofolate <-> 5-methyltetrahydrofolate(2-) + NAD(+)  (intracellular)
   Genes: DND132_0716 or DND132_1224 or MetaCyc_GH21_736_MONOMER or MetaCyc_GH21_1258_MONOMER
   KEGG R07168

7. 5-methyltetrahydrofolate:ferredoxin oxidoreductase (MNXR8683_i), EC 1.5.7.1
   2 H(+) + 2 reduced ferredoxin + (6R)-5,10-methylenetetrahydrofolate <-> 2 oxidized ferredoxin + 5-methyltetrahydrofolate(2-)  (intracellular)
   Genes: DND132_0716 or DND132_1224
   KEGG R01217

8. Trimethylsulfonium:tetrahydrofolate N-methyltransferase (MNXR15078_i), EC 2.1.1.19
   H(+) + 5-methyltetrahydrofolate(2-) + dimethyl sulfide <-> trimethylsulfonium + (6S)-5,6,7,8-tetrahydrofolate  (intracellular)
   KEGG R02573

9. 10-Formyltetrahydrofolate:5'-phosphoribosylglycinamide formyltransferase (MNXR2551_i), EC 2.1.2.2
   H(+) + N(2)-formyl-N(1)-(5-phospho-D-ribosyl)glycinamide(2-) + (6S)-5,6,7,8-tetrahydrofolate <-> 10-formyltetrahydrofolate(2-) + N(1)-(5-phospho-D-ribosyl)glycinamide(1-)  (intracellular)
   Genes: DND132_1271 or DND132_2046 or DND132_1074 or DND132_1081 or MetaCyc_GH21_2086_MONOMER
   KEGG R04325

10. 10-Formyltetrahydrofolate:5'-phosphoribosyl-5-amino-4-imidazolecarboxamide formyltransferase (MNXR588_i), EC 2.1.2.3
   10-formyltetrahydrofolate(2-) + 5-amino-1-(5-phospho-D-ribosyl)imidazole-4-carboxamide(2-) <-> 5-formamido-1-(5-phospho-D-ribosyl)imidazole-4-carboxamide(2-) + (6S)-5,6,7,8-tetrahydrofolate  (intracellular)
   Genes: DND132_1074 or DND132_1081 or DND132_1271 or DND132_2046 or MetaCyc_GH21_1107_MONOMER or MetaCyc_GH21_1114_MONOMER
   KEGG R04560

11. 5,10-Methylenetetrahydrofolate:glycine hydroxymethyltransferase (MNXR2619_i), EC 2.1.2.1
   (6R)-5,10-methylenetetrahydrofolate + H2O + glycine <-> L-serine + (6S)-5,6,7,8-tetrahydrofolate  (intracellular)
   Genes: DND132_1653 or DND132_0442 or MetaCyc_GH21_1694_MONOMER or MetaCyc_GH21_3284_MONOMER
   KEGG R00945

12. S-aminomethyldihydrolipoylprotein:(6S)-tetrahydrofolate aminomethyltransferase (ammonia-forming) (MNXR55550_i), EC 2.1.2.10
   NH4(+) + dihydrolipoylprotein + (6R)-5,10-methylenetetrahydrofolate <-> (6S)-5,6,7,8-tetrahydrofolate + S(8)-aminomethyldihydrolipoylprotein  (intracellular)
   Genes: DND132_0442 or DND132_1653
   KEGG R04125

13. 10-Formyltetrahydrofolate amidohydrolase (MNXR2317_i), EC 3.5.1.10
   H2O + 10-formyltetrahydrofolate(2-) <-> H(+) + formate + (6S)-5,6,7,8-tetrahydrofolate  (intracellular)
   Genes: DND132_3261 or MetaCyc_GH21_3321_MONOMER
   KEGG R00944

14. Formate:tetrahydrofolate ligase (ADP-forming) (MNXR2319_i), EC 3.5.4.9, 6.3.4.3
   ATP + formate + (6S)-5,6,7,8-tetrahydrofolate <-> 10-formyltetrahydrofolate(2-) + ADP + phosphate  (intracellular)
   Genes: DND132_1074 or DND132_1081 or DND132_1271 or DND132_2046 or MetaCyc_GH21_2496_MONOMER
   KEGG R00943

15. 5,10-Methenyltetrahydrofolate 5-hydrolase (decyclizing) (MNXR3641_i), EC 3.5.4.9, 6.3.4.3
   H2O + (6R)-5,10-methenyltetrahydrofolate <-> H(+) + 10-formyltetrahydrofolate(2-)  (intracellular)
   Genes: DND132_2451 or MetaCyc_GH21_2496_MONOMER
   KEGG R01655

16. 10-Formyltetrahydrofolate:L-methionyl-tRNA N-formyltransferase (MNXR55425_i), EC 2.1.2.9
   (6S)-5,6,7,8-tetrahydrofolate + N-formylmethionyl-tRNA(fMet) <-> 10-formyltetrahydrofolate(2-) + Met-tRNA(Met)  (intracellular)
   Genes: DND132_1990
   KEGG R03940

17. R04326 (MNXR15637_i), EC 2.1.2.2
   H2O + N(1)-(5-phospho-D-ribosyl)glycinamide(1-) + (6R)-5,10-methenyltetrahydrofolate <-> 2 H(+) + N(2)-formyl-N(1)-(5-phospho-D-ribosyl)glycinamide(2-) + (6S)-5,6,7,8-tetrahydrofolate  (intracellular)
   Genes: DND132_1271 or DND132_2046
   KEGG R04326

18. 5,10-Methylenetetrahydrofolate:D-alanine 2-hydroxymethyltransferase (MNXR14750_i), EC 2.1.2.7
   D-alanine zwitterion + (6R)-5,10-methylenetetrahydrofolate + H2O <-> 2-methylserine zwitterion + (6S)-5,6,7,8-tetrahydrofolate  (intracellular)
   Genes: DND132_0442 or DND132_1653
   KEGG R01225

19. 5,10-methylenetetrahydrofolate:NAD+ oxidoreductase (MNXR3643_i), EC 1.5.1.15, 1.5.1.5
   (6R)-5,10-methylenetetrahydrofolate + NAD(+) <-> NADH(2-) + (6R)-5,10-methenyltetrahydrofolate  (intracellular)
   Genes: DND132_2451 or MetaCyc_GH21_2496_MONOMER
   KEGG R01218

20. 5,10-methylenetetrahydrofolate:NADP+ oxidoreductase (MNXR3642_i), EC 1.5.1.5
   (6R)-5,10-methylenetetrahydrofolate + NADP(+) <-> (6R)-5,10-methenyltetrahydrofolate + NADPH  (intracellular)
   Genes: DND132_2451 or MetaCyc_GH21_2496_MONOMER
   KEGG R01220

21. 5-Formyltetrahydrofolate cyclo-ligase (ADP-forming) (MNXR55443_i), EC 6.3.3.2
   H(+) + ATP + 5-Formyltetrahydrofolate <-> H(+) + (6R)-5,10-methenyltetrahydrofolate + ADP + phosphate  (intracellular)
   Genes: DND132_1925
   KEGG R02301

22. S-Aminomethyldihydrolipoylprotein:(6S)-tetrahydrofolate aminomethyltransferase (ammonia-forming) (MNXR55428_i), EC 2.1.2.10
   H2O + (6R)-5,10-methenyltetrahydrofolate <-> H(+) + 5-Formyltetrahydrofolate  (intracellular)
   Genes: DND132_0442
   KEGG R02300